Phosphonate and phosphinate metabolism in Lactiplantibacillus plantarum
Subsystem of Lactobacillus plantarum strain HFC8 (Tjmoutinho/Lactobacillus), a genome-scale metabolic model of Lactiplantibacillus plantarum. It holds 3 reactions and 3 genes.
The model file names no subsystems; reactions are grouped by the subsystem or pathway that their identifiers have in BiGG, VMH, KEGG or MetaCyc, so a group may be only a fragment of its pathway.

reaction | equation | compartment | EC | gene rule | PMID
CTP:ethanolamine-phosphate cytidylyltransferase | CTP + Ciliatine <=> PPi + H+ + CMPciliatine | cytosol | 2.7.7.14 | 1590_._154_._peg_._80 | -
(2-Aminoethyl)phosphonate:pyruvate aminotransferase | Pyruvate + Ciliatine <=> L-Alanine + Phosphonoacetaldehyde | cytosol | 2.6.1.37 | 1590_._154_._peg_._2406 | -
2-Phosphonoacetaldehyde phosphonohydrolase | H2O + Phosphonoacetaldehyde => Phosphate + H+ + Acetaldehyde | cytosol | 3.11.1.1 | 1590_._154_._peg_._2407 | -